AGORA2 Clostridiaceae nov ERR2221345: Terpenoid backbone biosynthesis
Organism: Clostridiaceae nov ERR2221345
14 reactions and 8 genes.

reaction | equation | compartment | EC | gene rule | PMID
1-deoxy-D-xylulose 5-phosphate synthase | Glyceraldehyde 3-phosphate + H+ + Pyruvate -> CO2 + 1-deoxy-D-xylulose 5-phosphate | cytosol | 4.1.3.37 | ERR2221345.contigs.RAST.CDS.2769 | -
1-deoxy-D-xylulose reductoisomerase, reversible | 1-deoxy-D-xylulose 5-phosphate + H+ + NADPH <-> 2-C-methyl-D-erythritol 4-phosphate + NADP+ | cytosol | 1.1.1.267 | ERR2221345.contigs.RAST.CDS.2421 | -
2-C-methyl-D-erythritol 4-phosphate cytidylyltransferase | 2-C-methyl-D-erythritol 4-phosphate + CTP + H+ -> 4-(cytidine 5-diphospho)-2-C-methyl-D-erythritol + Diphosphate | cytosol | 2.7.7.60 | ERR2221345.contigs.RAST.CDS.77 | -
4-(cytidine 5-diphospho)-2-C-methyl-D-erythritol kinase | 4-(cytidine 5-diphospho)-2-C-methyl-D-erythritol + ATP -> 2-phospho-4-(cytidine 5-diphospho)-2-C-methyl-D-erythritol + ADP + H+ | cytosol | 2.7.1.148 | ERR2221345.contigs.RAST.CDS.240 | -
2-C-methyl-D-erythritol 2,4-cyclodiphosphate synthase | 2-phospho-4-(cytidine 5-diphospho)-2-C-methyl-D-erythritol -> 2-C-methyl-D-erythritol 2,4-cyclodiphosphate + CMP | cytosol | 4.6.1.12 | ERR2221345.contigs.RAST.CDS.302 | -
2C-methyl-D-erythritol 2,4 cyclodiphosphate dehydratase | 2-C-methyl-D-erythritol 2,4-cyclodiphosphate + NADH -> 1-hydroxy-2-methyl-2-(E)-butenyl 4-diphosphate + H2O + NAD+ | cytosol | 1.17.7.1 | ERR2221345.contigs.RAST.CDS.2423 | -
1-hydroxy-2-methyl-2-(E)-butenyl 4-diphosphate reductase (dmpp) | 1-hydroxy-2-methyl-2-(E)-butenyl 4-diphosphate + H+ + NADH -> Dimethylallyl diphosphate + H2O + NAD+ | cytosol | 1.17.1.2 | ERR2221345.contigs.RAST.CDS.2935 | -
4-hydroxy-3-methylbut-2-enyl diphosphate reductase (NADP), reversible | 1-hydroxy-2-methyl-2-(E)-butenyl 4-diphosphate + H+ + NADPH <-> Dimethylallyl diphosphate + H2O + NADP+ | cytosol | 1.17.1.2 | ERR2221345.contigs.RAST.CDS.2935 | -
1-hydroxy-2-methyl-2-(E)-butenyl 4-diphosphate reductase (ipdp) | 1-hydroxy-2-methyl-2-(E)-butenyl 4-diphosphate + H+ + NADH -> H2O + Isopentenyl diphosphate + NAD+ | cytosol | 1.17.1.2 | ERR2221345.contigs.RAST.CDS.2935 | -
geranylgeranyltranstransferase | 2-trans,6-trans,10-trans-geranylgeranyl diphosphate(3-) + Isopentenyl diphosphate -> all-trans-Pentaprenyl diphosphate + Diphosphate | cytosol | 2.5.1.81 | ERR2221345.contigs.RAST.CDS.2069 | -
trans-pentaprenyltranstransferase | Isopentenyl diphosphate + all-trans-Pentaprenyl diphosphate -> all-trans-Hexaprenyl diphosphate + Diphosphate | cytosol | 2.5.1.90 | ERR2221345.contigs.RAST.CDS.2069 | -
trans-hexaprenyltranstransferase | all-trans-Hexaprenyl diphosphate + Isopentenyl diphosphate -> all-trans-Heptaprenyl diphosphate + Diphosphate | cytosol | 2.5.1.30 | ERR2221345.contigs.RAST.CDS.2069 and unknown gene | -
all-trans-Heptaprenyltransferase | all-trans-Heptaprenyl diphosphate + Isopentenyl diphosphate -> all-trans-Octaprenyl diphosphate + Diphosphate | cytosol | 2.5.1.90 | - | -
isopentenyl-diphosphateNAD(P)+ oxidoreductase | 1-hydroxy-2-methyl-2-(E)-butenyl 4-diphosphate + H+ + NADPH -> H2O + Isopentenyl diphosphate + NADP+ | cytosol | 1.17.1.2 | ERR2221345.contigs.RAST.CDS.2935 | -